Cardiolipin Biosynthesis CL(a-13:0/14:0/i-15:0/23:0) (SMP0230777)

Organism: Homo sapiens
Category: Metabolite Pathway / Metabolic

Summary:
Cardiolipin (CL) is an important component of the inner mitochondrial membrane where it constitutes about 20% of the total lipid composition. It is essential for the optimal function of numerous enzymes that are involved in mitochondrial energy metabolism (Wikipedia). Cardiolipin biosynthesis occurs mainly in the mitochondria, but there also exists an alternative synthesis route for CDP-diacylglycerol that takes place in the endoplasmic reticulum. This second route may supplement this pathway. All membrane-localized enzymes are coloured dark green in the image. First, dihydroxyacetone phosphate (or glycerone phosphate) from glycolysis is used by the cytosolic enzyme glycerol-3-phosphate dehydrogenase [NAD(+)] to synthesize sn-glycerol 3-phosphate. Second, the mitochondrial outer membrane enzyme glycerol-3-phosphate acyltransferase esterifies an acyl-group to the sn-1 position of sn-glycerol 3-phosphate to form 1-acyl-sn-glycerol 3-phosphate (lysophosphatidic acid or LPA). Third, the enzyme 1-acyl-sn-glycerol-3-phosphate acyltransferase converts LPA into phosphatidic acid (PA or 1,2-diacyl-sn-glycerol 3-phosphate) by esterifying an acyl-group to the sn-2 position of the glycerol backbone. PA is then transferred to the inner mitochondrial membrane to continue cardiolipin synthesis. Fourth, magnesium-dependent phosphatidate cytidylyltransferase catalyzes the conversion of PA into CDP-diacylglycerol. Fifth, CDP-diacylglycerol--glycerol-3-phosphate 3-phosphatidyltransferase synthesizes phosphatidylglycerophosphate (PGP). Sixth, phosphatidylglycerophosphatase and protein-tyrosine phosphatase dephosphorylates PGP to form phosphatidylglycerol (PG). Last, cardiolipin synthase catalyzes the synthesis of cardiolipin by transferring a phosphatidyl group from a second CDP-diacylglycerol to PG. It requires a divalent metal cation cofactor.

Reactions among these elements:
1. Dihydroxyacetone phosphate + NADH => Glycerol 3-phosphate + NAD; catalyst: Glycerol-3-phosphate dehydrogenase [NAD(+)], cytoplasmic (GPD1)
2. Anteisotridecanoyl-CoA + Glycerol 3-phosphate => Coenzyme A + LysoPA(a-13:0/0:0); catalyst: Glycerol-3-phosphate acyltransferase (GPAM)

Proteins:
Glycerol-3-phosphate dehydrogenase [NAD(+)], cytoplasmic (GPD1, P21695); 1-Acyl-sn-glycerol-3-phosphate acyltransferase epsilon (AGPAT5, Q9NUQ2); Phosphatidate cytidylyltransferase 2 (CDS2, O95674); CDP-diacylglycerol--glycerol-3-phosphate 3-phosphatidyltransferase, mitochondrial (PGS1, Q32NB8); Phosphatidylglycerophosphatase and protein-tyrosine phosphatase 1 (PTPMT1, Q8WUK0); Cardiolipin synthase (CRLS1, Q9UJA2); Glycerol-3-phosphate acyltransferase

Genes in the diagram:
GPAM

Metabolites:
Anteisotridecanoyl-CoA; Coenzyme A; Cytidine monophosphate; Cytidine triphosphate; Dihydroxyacetone phosphate; Glycerol 3-phosphate; Hydrogen Ion; LysoPA(a-13:0/0:0); NAD; NADH; PG(16:0/16:0); Phosphate; Pyrophosphate; Tetradecanoyl-CoA ; Water

References:
PMID 16678169, PMID 21173190, PMID 22409430, PMID 16460752, PMID 24549054, PMID 7772607, PMID 14702039, PMID 17974005